One subsystem of rm_C_griseus (natJimenez/eukaryo_methods), a genome-scale metabolic model of an organism or community that the file does not name: 8 reactions and 18 genes.
The model file names no subsystems; reactions are grouped by the subsystem or pathway that their identifiers have in BiGG, VMH, KEGG or MetaCyc, so a group may be only a fragment of its pathway.

reaction | equation | compartment | EC | gene rule | PMID
D-sorbitol dehydrogenase;L-sorbitol dehydrogenase | NAD+ + D-sorbitol <=> keto-D-fructose + NADH + H+ | system | 1.1.1.14 | EGV97184.1 | 19723296, 21212945
GDP-D-mannose pyrophosphorylase;mannose-1-phosphate-guanyltransferase;mannose-1-phosphate guanylyltransferase | GTP + alpha-D-mannose 1-phosphate + H+ => GDP-alpha-D-mannose + diphosphate | system | 2.7.7.13 | EGW07805.1 or EGW08929.1 | -
GDP-mannose 4,6-dehydratase;GDP-D-mannose dehydratase;GDP-D-mannose 4,6-dehydratase;GDP-alpha-D-mannose 4,6-dehydratase | GDP-alpha-D-mannose => GDP-4-dehydro-alpha-D-rhamnose + H2O | system | 4.2.1.47 | EGV99236.1 | -
GDP-4-keto-6-deoxymannose-3,5-epimerase-4-reductase;GDP-L-fucose synthase | GDP-4-dehydro-alpha-D-rhamnose + NADPH + H+ => GDP-beta-L-fucose + NADP+ | system | 1.1.1.271 | EGW13771.1 | -
fructose-6P, 2 kinase | ATP + beta-D-fructofuranose 6-phosphate => ADP + beta-D-fructose 2,6-bisphosphate + H+ | system | 2.7.1.105 | EGV92135.1 or EGV95080.1 or EGW00959.1 or EGW02315.1 | -
phosphomannose mutase;phosphomannomutase | alpha-D-mannose 1-phosphate <=> CPD-15979 | system | 5.4.2.8 | EGV96898.1 or EGW13957.1 or EGW14817.1 | -
ketohexokinase | ATP + beta-D-fructofuranose => ADP + beta-D-fructofuranose 1-phosphate + H+ | system | 2.7.1.3 | EGV95862.1 | -
fructose-1-phosphate aldolase;fructose-bisphosphate aldolase;fructose bisphosphate aldolase | beta-D-fructofuranose 1-phosphate => glycerone phosphate + D-glyceraldehyde | system | 4.1.2.13 | EGV99428.1 or EGW01597.1 or EGW09867.1 or EGW11725.1 or EGW15230.1 | -

Genes: EGV97184.1, EGW07805.1, EGW08929.1, EGV92135.1, EGV95080.1, EGW00959.1, EGW02315.1, EGW13771.1, EGV99428.1, EGW01597.1, EGW09867.1, EGW11725.1, EGW15230.1, EGV99236.1, EGV96898.1, EGW13957.1, EGW14817.1, EGV95862.1

Subsystem: Fructose and mannose metabolism